Lactobacillus parabuchneri strain FAM23167 (Tjmoutinho/Lactobacillus): Glycerophospholipid metabolism
Organism: Lentilactobacillus parabuchneri
9 reactions and 10 genes.
The model file names no subsystems; reactions are grouped by the subsystem or pathway that their identifiers have in BiGG, VMH, KEGG or MetaCyc, so a group may be only a fragment of its pathway.

1. sn-Glycero-3-phosphocholine glycerophosphohydrolase (rxn00758_c), EC 3.1.4.2, 3.1.4.46
   H2O + Glycerophosphocholine → H+ + Glycerol-3-phosphate + Choline  (cytosol)
   Genes: 152331_._27_._peg_._1079 or 152331_._27_._peg_._2344 or 152331_._27_._peg_._780 or 152331_._27_._peg_._790

2. sn-Glycerol-3-phosphate:NADP+ 2-oxidoreductase (rxn00612_c), EC 1.1.1.94
   NADP + Glycerol-3-phosphate ⇌ NADPH + H+ + Glycerone-phosphate  (cytosol)
   Genes: 152331_._27_._peg_._1963 or 152331_._27_._peg_._1963

3. sn-Glycerol-3-phosphate:NAD+ 2-oxidoreductase (rxn00611_c), EC 1.1.1.8, 1.1.1.94
   NAD + Glycerol-3-phosphate ⇌ NADH + H+ + Glycerone-phosphate  (cytosol)
   Genes: 152331_._27_._peg_._1963 or 152331_._27_._peg_._1963

4. Acyl-CoA:glycerone-phosphate O-acyltransferase (rxn05919_c), EC 2.3.1.42
   Glycerone-phosphate + Acyl-CoA ⇌ CoA + Acylglycerone phosphate  (cytosol)
   Genes: 152331_._27_._peg_._1583

5. sn-Glycero-3-phosphoethanolamine glycerophosphohydrolase (rxn01073_c), EC 3.1.4.2, 3.1.4.46
   H2O + Glycerophosphoethanolamine ⇌ H+ + Glycerol-3-phosphate + Aminoethanol  (cytosol)
   Genes: 152331_._27_._peg_._1079 or 152331_._27_._peg_._2344 or 152331_._27_._peg_._780 or 152331_._27_._peg_._790

6. CTP:sn-glycerol-3-phosphate cytidylyltransferase (rxn00621_c), EC 2.7.7.39
   CTP + Glycerol-3-phosphate ⇌ PPi + CDPglycerol  (cytosol)
   Genes: 152331_._27_._peg_._1708

7. ethanolamine ammonia-lyase (acetaldehyde-forming) (rxn00539_c), EC 4.3.1.7
   Aminoethanol ⇌ NH3 + Acetaldehyde  (cytosol)
   Genes: 152331_._27_._peg_._387

8. ATP:choline phosphotransferase (rxn00751_c), EC 2.7.1.32
   ATP + Choline ⇌ ADP + H+ + Phosphocholine  (cytosol)
   Genes: 152331_._27_._peg_._2460

9. CTP:ethanolamine-phosphate cytidylyltransferase (rxn01479_c), EC 2.7.7.14
   CTP + Phosphoethanolamine ⇌ PPi + CDPethanolamine  (cytosol)
   Genes: 152331_._27_._peg_._2310